AGORA2 Streptococcus pneumoniae GA44378: Pyrimidine synthesis
Organism: Streptococcus pneumoniae GA44378
22 reactions and 15 genes.

reaction | equation | compartment | EC | gene rule | PMID
CBPS: Carbamoyl-Phosphate Synthase (Glutamine-Hydrolysing) | 2 ATP + L-glutamine + H2O + Bicarbonate => 2 ADP + Carbamoyl phosphate + L-glutamate + 2 H+ + phosphate | cytosol | 6.3.5.5 | 760823.3.1187_1.peg or 760823.3.1188_4.peg | -
ASPCT: aspartate carbamoyltransferase | L-aspartate + Carbamoyl phosphate => N-Carbamoyl-L-aspartate + H+ + phosphate | cytosol | 2.1.3.2 | 760823.3.1189_5.peg | -
DHORTS: Dihydroorotase | (S)-dihydroorotate + H2O <=> N-Carbamoyl-L-aspartate + H+ | cytosol | 3.5.2.3 | 760823.3.1083_6.peg | -
CTPS2: CTP Synthase (Glutamine) | ATP + L-glutamine + H2O + UTP => ADP + CTP + L-glutamate + 2 H+ + phosphate | cytosol | 6.3.4.2 | 760823.3.454_19.peg | -
DHORDfum: Fumarate dependent DHORD | (S)-dihydroorotate + Fumarate => Orotate + Succinate | cytosol | 1.3.98.1 | 760823.3.694_9.peg | -
OROTPT: Orotidine-5-phosphate pyrophosphate phosphoribosyltransferase | Orotate + 5-Phospho-alpha-D-ribose 1-diphosphate => Orotidine 5-phosphate + Diphosphate | cytosol | 2.4.2.10 | 760823.3.634_13.peg | -
OMPDC: Orotidine-5-Phosphate Decarboxylase | H+ + Orotidine 5-phosphate => CO2 + UMP | cytosol | 4.1.1.23 | 760823.3.633_14.peg | -
URIK1: Uridine Kinase (ATP:Uridine) | ATP + Uridine => ADP + H+ + UMP | cytosol | 2.7.1.213, 2.7.1.48 | SPAR82_RS08715 | -
URIK10: cytidine kinase (dCTP:Cytidine) | Cytidine + dCTP => CMP + dCDP + H+ | cytosol | 2.7.1.48 | SPAR82_RS08715 | -
URIK11: cytidine kinase (dUTP:Cytidine) | Cytidine + dUTP => CMP + dUDP + H+ | cytosol | 2.7.1.48 | SPAR82_RS08715 | -
URIK12: cytidine kinase (dATP:Cytidine) | Cytidine + dATP => CMP + dADP + H+ | cytosol | 2.7.1.48 | SPAR82_RS08715 | -
URIK13: cytidine kinase (dGTP:Cytidine) | Cytidine + dGTP => CMP + dGDP + H+ | cytosol | 2.7.1.48 | SPAR82_RS08715 | -
URIK14: cytidine kinase (dTTP:Cytidine) | Cytidine + dTTP => CMP + dTDP + H+ | cytosol | 2.7.1.48 | SPAR82_RS08715 | -
URIK2: uridine kinase (GTP:Uridine) | GTP + Uridine => GDP + H+ + UMP | cytosol | 2.7.1.48 | SPAR82_RS08715 | -
URIK3: uridine kinase (ITP:Uridine) | ITP(3-) + Uridine => H+ + IDP(3-) + UMP | cytosol | 2.7.1.48 | SPAR82_RS08715 | -
URIK4: uridine kinase (UTP:Uridine) | Uridine + UTP => H+ + UDP + UMP | cytosol | 2.7.1.48 | SPAR82_RS08715 | -
URIK5: uridine kinase (dCTP:Uridine) | dCTP + Uridine => dCDP + H+ + UMP | cytosol | 2.7.1.48 | SPAR82_RS08715 | -
URIK6: uridine kinase (dUTP:Uridine) | dUTP + Uridine => dUDP + H+ + UMP | cytosol | 2.7.1.48 | SPAR82_RS08715 | -
URIK7: uridine kinase (dATP:Uridine) | dATP + Uridine => dADP + H+ + UMP | cytosol | 2.7.1.48 | SPAR82_RS08715 | -
URIK8: uridine kinase (dGTP:Uridine) | dGTP + Uridine => dGDP + H+ + UMP | cytosol | 2.7.1.48 | SPAR82_RS08715 | -
URIK9: uridine kinase (dTTP:Uridine) | dTTP + Uridine => dTDP + H+ + UMP | cytosol | 2.7.1.48 | SPAR82_RS08715 | -
YUMPS: yUMP synthetase | alpha-D-Ribose 5-phosphate + uracil <=> H2O + Pseudouridine 5-phosphate | cytosol | 4.2.1.70 | (SPAR82_RS10915 and SPAR82_RS08725) or (unknown gene and SPAR82_RS12275 and (SPAR82_RS04640 or SPAR82_RS06270) and unknown gene and SPAR82_RS07460 and unknown gene) | -

Genes: 760823.3.1189_5.peg, 760823.3.1187_1.peg, 760823.3.1188_4.peg, 760823.3.454_19.peg, 760823.3.694_9.peg, 760823.3.1083_6.peg, 760823.3.633_14.peg, 760823.3.634_13.peg, SPAR82_RS08715, SPAR82_RS10915, SPAR82_RS08725, SPAR82_RS12275, SPAR82_RS04640, SPAR82_RS06270, SPAR82_RS07460